miBC2022_Anaerotardibacter_muris_CLA_AA_M13-draft (thh32/MiMiC2): L-arginine biosynthesis III (via N-acetyl-L-citrulline)
Organism: an organism or community that the file does not name
8 reactions and 8 genes.

- H2O + N-Acetylornithine ⇌ Acetate + Ornithine in the cytosol. N2-Acetyl-L-ornithine amidohydrolase (EC 3.5.1.16), no gene assigned.
- H2O + N-Acetyl-L-citrulline ⇌ Acetate + Citrulline in the cytosol. N-acetyl-L-citrulline amidohydrolase (EC 3.5.1.16), no gene assigned.
- ATP + L-Aspartate + Citrulline → 2 H+ + AMP + PPi + L-Argininosuccinate in the cytosol. L-Citrulline:L-aspartate ligase (AMP-forming) (EC 6.3.4.5), encoded by NODE_1_length_475860_cov_74.251346_391893_390994 or NODE_4_length_184267_cov_51.118079_79054_78269 or NODE_2_length_297936_cov_54.711142_30858_29686.
- L-Argininosuccinate ⇌ Fumarate + L-Arginine in the cytosol. 2-(Nomega-L-arginino)succinate arginine-lyase (fumarate-forming) (EC 4.3.2.1), encoded by NODE_2_length_297936_cov_54.711142_29623_28274.
- 2-Oxoglutarate + N-Acetylornithine ⇌ L-Glutamate + 2-Acetamido-5-oxopentanoate in the cytosol. N2-Acetyl-L-ornithine:2-oxoglutarate aminotransferase (EC 2.6.1.11, 2.6.1.69), encoded by NODE_2_length_297936_cov_54.711142_32417_31260.
- Acetyl-CoA + L-Glutamate → H+ + CoA + N-Acetyl-L-glutamate in the cytosol. Acetyl-CoA:L-glutamate N-acetyltransferase (EC 2.3.1.1), encoded by NODE_2_length_297936_cov_54.711142_34702_33506.
- ATP + N-Acetyl-L-glutamate ⇌ ADP + n-acetylglutamyl-phosphate in the cytosol. ATP:N-acetyl-L-glutamate 5-phosphotransferase (EC 2.7.2.8), encoded by NODE_2_length_297936_cov_54.711142_33393_32563.
- Phosphate + NADP + 2-Acetamido-5-oxopentanoate ⇌ H+ + NADPH + n-acetylglutamyl-phosphate in the cytosol. N-acetyl-L-glutamate-5-semialdehyde:NADP+ 5-oxidoreductase (phosphrylating) (EC 1.2.1.38), encoded by NODE_2_length_297936_cov_54.711142_35968_34922.